40041.89 (emmamglass/PATHGENN): Ubiquinone and other terpenoid-quinone biosynthesis
Organism: Streptococcus equi subsp. zooepidemicus
6 reactions and 5 genes.
The model file names no subsystems; reactions are grouped by the subsystem or pathway that their identifiers have in BiGG, VMH, KEGG or MetaCyc, so a group may be only a fragment of its pathway.
Identifiers like ljr:NCTC11533_01641 are KEGG genes, often of other species, which seem to stand in for this genome's matching genes.

reaction | equation | compartment | EC | gene rule | PMID
rxn32357_c: R05614 | 2-Octaprenyl-3-methyl-5-hydroxy-6-methoxy-1,4-benzoquinone + S-Adenosyl-L-methionine <-> Ubiquinone-8 + S-Adenosyl-homocysteine + 3 H+ | cytosol | 2.1.1.64 | ljr:NCTC11533_01641 or blau:DQQ01_10870 | -
rxn03395_c: S-Adenosyl-L-Methionine:3-(All-Trans-Octaprenyl)Benzene-1,2-Diol 2-O-Methyltransferase | 2-Octaprenyl-6-hydroxyphenol + S-Adenosyl-L-methionine <-> 2-Octaprenyl-6-methoxyphenol + S-Adenosyl-homocysteine + H+ | cytosol | 2.1.1.222 | ljr:NCTC11533_01641 or blau:DQQ01_10870 | -
rxn33220_c: S-Adenosyl-L-Methionine:3-Polyprenylcatechol 1-O-Methyltransferase; | 3-Polyprenylcatechol + S-Adenosyl-L-methionine <-> 2-Polyprenyl-6-methoxyphenol + S-Adenosyl-homocysteine + H+ | cytosol | 2.1.1.-, 2.1.1.222 | ljr:NCTC11533_01641 or blau:DQQ01_10870 | -
rxn15785_c: R08781 | 2-Polyprenyl-3-methyl-5-hydroxy-6-methoxy-1,4-benzoquinone + S-Adenosyl-L-methionine <-> Q + S-Adenosyl-homocysteine | cytosol | 2.1.1.114, 2.1.1.64 | ljr:NCTC11533_01641 or blau:DQQ01_10870 | -
rxn23797_c: R07501 | 2-Methyl-6-phytylquinol + S-Adenosyl-L-methionine -> 2,3-Dimethyl-5-phytylquinol + S-Adenosyl-homocysteine + H+ | cytosol | 2.1.1.-, 2.1.1.295 | cps:CPS_3306 | -
rxn37937_c: Tyrosine Transaminase | L-Tyrosine + 2-Oxoglutarate <-> p-hydroxyphenylpyruvate + L-Glutamate | cytosol | 2.6.1.1, 2.6.1.5, 2.6.1.57 | mdv:C5Q96_00430 or nct:NMSP_1125 | -